tarmodel019D (hongzhonglu/AlphaGEM): Cell Envelope Biosynthesis
Organism: an organism or community that the file does not name
97 reactions and 40 genes.
The model file names no subsystems; reactions are grouped by the subsystem or pathway that their identifiers have in BiGG, VMH, KEGG or MetaCyc, so a group may be only a fragment of its pathway.

1. 3-oxoacyl-[acyl-carrier-protein] reductase (n-C4:0), EC 1.1.1.100
   Acetoacetyl-ACP + H+ + NADPH <-> (3R)-3-Hydroxybutanoyl-[acyl-carrier protein] + NADP+  (cytosol)
   Genes: 3_3823 or 3_4846 or 3_4852 or 2_1736 or 2_95 or 3_2255 or 3_2560 or 3_1561 or 3_3823 or 3_3823

2. 3-hydroxyacyl-[acyl-carrier-protein] dehydratase (n-C4:0), EC 4.2.1.59
   (3R)-3-Hydroxybutanoyl-[acyl-carrier protein] -> But-2-enoyl-[acyl-carrier protein] + H2O  (cytosol)

3. enoyl-[acyl-carrier-protein] reductase (NADH) (n-C4:0), EC 1.3.1.9
   But-2-enoyl-[acyl-carrier protein] + H+ + NADH -> Butyryl-ACP (n-C4:0ACP) + NAD+  (cytosol)
   Genes: 2_1735

4. 3-oxoacyl-[acyl-carrier-protein] synthase (n-C6:0), EC 2.3.1.179
   Butyryl-ACP (n-C4:0ACP) + H+ + Malonyl-[acyl-carrier protein] -> 3-Oxohexanoyl-[acyl-carrier protein] + acyl carrier protein + CO2  (cytosol)
   Genes: 3_4298 or 3_4298 or 2_778 or 2_778

5. 3-oxoacyl-[acyl-carrier-protein] reductase (n-C6:0), EC 1.1.1.100
   3-Oxohexanoyl-[acyl-carrier protein] + H+ + NADPH <-> (R)-3-Hydroxyhexanoyl-[acyl-carrier protein] + NADP+  (cytosol)
   Genes: 3_3823 or 3_4846 or 3_4852 or 2_1736 or 2_95 or 3_2255 or 3_2560 or 3_1561 or 3_3823 or 3_3823

6. 3-hydroxyacyl-[acyl-carrier-protein] dehydratase (n-C6:0), EC 4.2.1.59
   (R)-3-Hydroxyhexanoyl-[acyl-carrier protein] -> H2O + trans-Hex-2-enoyl-[acyl-carrier protein]  (cytosol)

7. enoyl-[acyl-carrier-protein] reductase (NADH) (n-C6:0), EC 1.3.1.9
   H+ + NADH + trans-Hex-2-enoyl-[acyl-carrier protein] -> Hexanoyl-ACP (n-C6:0ACP) + NAD+  (cytosol)
   Genes: 2_1735

8. 3-oxoacyl-[acyl-carrier-protein] synthase (n-C8:0), EC 2.3.1.179
   H+ + Hexanoyl-ACP (n-C6:0ACP) + Malonyl-[acyl-carrier protein] -> 3-Oxooctanoyl-[acyl-carrier protein] + acyl carrier protein + CO2  (cytosol)
   Genes: 3_4298 or 3_4298 or 2_778 or 2_778

9. 3-oxoacyl-[acyl-carrier-protein] reductase (n-C8:0), EC 1.1.1.100
   3-Oxooctanoyl-[acyl-carrier protein] + H+ + NADPH <-> (R)-3-Hydroxyoctanoyl-[acyl-carrier protein] + NADP+  (cytosol)
   Genes: 3_3823 or 3_4846 or 3_4852 or 2_1736 or 2_95 or 3_2255 or 3_2560 or 3_1561 or 3_3823 or 3_3823

10. 3-hydroxyacyl-[acyl-carrier-protein] dehydratase (n-C8:0), EC 4.2.1.59
   (R)-3-Hydroxyoctanoyl-[acyl-carrier protein] -> H2O + trans-Oct-2-enoyl-[acyl-carrier protein]  (cytosol)

11. enoyl-[acyl-carrier-protein] reductase (NADH) (n-C8:0), EC 1.3.1.9
   H+ + NADH + trans-Oct-2-enoyl-[acyl-carrier protein] -> NAD+ + Octanoyl-ACP (n-C8:0ACP)  (cytosol)
   Genes: 2_1735

12. 3-oxoacyl-[acyl-carrier-protein] synthase (n-C10:0), EC 2.3.1.179
   H+ + Malonyl-[acyl-carrier protein] + Octanoyl-ACP (n-C8:0ACP) -> 3-Oxodecanoyl-[acyl-carrier protein] + acyl carrier protein + CO2  (cytosol)
   Genes: 3_4298 or 3_4298 or 2_778 or 2_778

13. 3-oxoacyl-[acyl-carrier-protein] reductase (n-C10:0), EC 1.1.1.100
   3-Oxodecanoyl-[acyl-carrier protein] + H+ + NADPH <-> (R)-3-Hydroxydecanoyl-[acyl-carrier protein] + NADP+  (cytosol)
   Genes: 3_3823 or 3_4846 or 3_4852 or 2_1736 or 2_95 or 3_2255 or 3_2560 or 3_1561 or 3_3823 or 3_3823

14. 3-hydroxyacyl-[acyl-carrier-protein] dehydratase (n-C10:0), EC 4.2.1.59
   (R)-3-Hydroxydecanoyl-[acyl-carrier protein] -> H2O + trans-Dec-2-enoyl-[acyl-carrier protein]  (cytosol)

15. enoyl-[acyl-carrier-protein] reductase (NADH) (n-C10:0), EC 1.3.1.9
   H+ + NADH + trans-Dec-2-enoyl-[acyl-carrier protein] -> Decanoyl-[acp] + NAD+  (cytosol)
   Genes: 2_1735

16. 3-oxoacyl-[acyl-carrier-protein] synthase (n-C12:0), EC 2.3.1.179
   Decanoyl-[acp] + H+ + Malonyl-[acyl-carrier protein] -> 3-Oxododecanoyl-[acyl-carrier protein] + acyl carrier protein + CO2  (cytosol)
   Genes: 3_4298 or 3_4298 or 2_778 or 2_778

17. 3-oxoacyl-[acyl-carrier-protein] reductase (n-C12:0), EC 1.1.1.100
   3-Oxododecanoyl-[acyl-carrier protein] + H+ + NADPH <-> (R)-3-Hydroxydodecanoyl-[acyl-carrier protein] + NADP+  (cytosol)
   Genes: 3_3823 or 3_4846 or 3_4852 or 2_1736 or 2_95 or 3_2255 or 3_2560 or 3_1561 or 3_3823 or 3_3823

18. 3-hydroxyacyl-[acyl-carrier-protein] dehydratase (n-C12:0), EC 4.2.1.59
   (R)-3-Hydroxydodecanoyl-[acyl-carrier protein] -> H2O + trans-Dodec-2-enoyl-[acyl-carrier protein]  (cytosol)

19. enoyl-[acyl-carrier-protein] reductase (NADH) (n-C12:0), EC 1.3.1.9
   H+ + NADH + trans-Dodec-2-enoyl-[acyl-carrier protein] -> Dodecanoyl-[acyl-carrier protein] + NAD+  (cytosol)
   Genes: 2_1735

20. 3-oxoacyl-[acyl-carrier-protein] synthase (n-C14:0), EC 2.3.1.179
   Dodecanoyl-[acyl-carrier protein] + H+ + Malonyl-[acyl-carrier protein] -> 3-Oxotetradecanoyl-[acyl-carrier protein] + acyl carrier protein + CO2  (cytosol)
   Genes: 3_4298 or 3_4298 or 2_778 or 2_778

21. 3-oxoacyl-[acyl-carrier-protein] reductase (n-C14:0), EC 1.1.1.100
   3-Oxotetradecanoyl-[acyl-carrier protein] + H+ + NADPH <-> (R)-3-Hydroxytetradecanoyl-[acyl-carrier protein] + NADP+  (cytosol)
   Genes: 3_3823 or 3_4846 or 3_4852 or 2_1736 or 2_95 or 3_2255 or 3_2560 or 3_1561 or 3_3823 or 3_3823

22. 3-hydroxyacyl-[acyl-carrier-protein] dehydratase (n-C14:0), EC 4.2.1.59
   (R)-3-Hydroxytetradecanoyl-[acyl-carrier protein] -> H2O + trans-Tetradec-2-enoyl-[acyl-carrier protein]  (cytosol)

23. enoyl-[acyl-carrier-protein] reductase (NADH) (n-C14:0), EC 1.3.1.9
   H+ + NADH + trans-Tetradec-2-enoyl-[acyl-carrier protein] -> Tetradecanoyl-[acp] + NAD+  (cytosol)
   Genes: 2_1735

24. 3-oxoacyl-[acyl-carrier-protein] synthase (n-C16:0), EC 2.3.1.179
   H+ + Malonyl-[acyl-carrier protein] + Tetradecanoyl-[acp] -> 3-Oxohexadecanoyl-[acyl-carrier protein] + acyl carrier protein + CO2  (cytosol)
   Genes: 3_4298 or 3_4298 or 2_778 or 2_778

25. 3-oxoacyl-[acyl-carrier-protein] reductase (n-C16:0), EC 1.1.1.100
   3-Oxohexadecanoyl-[acyl-carrier protein] + H+ + NADPH <-> R-3-hydroxypalmitoyl-[acyl-carrier protein] + NADP+  (cytosol)
   Genes: 3_3823 or 3_4846 or 3_4852 or 2_1736 or 2_95 or 3_2255 or 3_2560 or 3_1561 or 3_3823 or 3_3823

26. 3-hydroxyacyl-[acyl-carrier-protein] dehydratase (n-C16:0), EC 4.2.1.59
   R-3-hydroxypalmitoyl-[acyl-carrier protein] -> H2O + trans-Hexadec-2-enoyl-[acyl-carrier protein]  (cytosol)

27. enoyl-[acyl-carrier-protein] reductase (NADH) (n-C16:0), EC 1.3.1.9
   H+ + NADH + trans-Hexadec-2-enoyl-[acyl-carrier protein] -> NAD+ + Hexadecanoyl-[acp]  (cytosol)
   Genes: 2_1735

28. 3-oxoacyl-[acyl-carrier-protein] synthase (n-C18:0), EC 2.3.1.179
   H+ + Malonyl-[acyl-carrier protein] + Hexadecanoyl-[acp] -> 3-Oxooctadecanoyl-[acyl-carrier protein] + acyl carrier protein + CO2  (cytosol)
   Genes: 3_4298 or 3_4298 or 2_778 or 2_778

29. 3-oxoacyl-[acyl-carrier-protein] reductase (n-C18:0), EC 1.1.1.100
   3-Oxooctadecanoyl-[acyl-carrier protein] + H+ + NADPH <-> (R)-3-Hydroxyoctadecanoyl-[acyl-carrier protein] + NADP+  (cytosol)
   Genes: 3_3823 or 3_4846 or 3_4852 or 2_1736 or 2_95 or 3_2255 or 3_2560 or 3_1561 or 3_3823 or 3_3823

30. 3-hydroxyacyl-[acyl-carrier-protein] dehydratase (n-C18:0), EC 4.2.1.61
   (R)-3-Hydroxyoctadecanoyl-[acyl-carrier protein] -> H2O + trans-octadec-2-enoyl-[acyl-carrier protein]  (cytosol)

31. enoyl-[acyl-carrier-protein] reductase (NADH) (n-C18:0), EC 1.3.1.9
   H+ + NADH + trans-octadec-2-enoyl-[acyl-carrier protein] -> NAD+ + Octadecanoyl-ACP (n-C18:0ACP)  (cytosol)
   Genes: 2_1735

32. enoyl-[acyl-carrier-protein] reductase (NADPH) (n-C18:0), EC 1.3.1.10
   H+ + NADPH + trans-octadec-2-enoyl-[acyl-carrier protein] -> NADP+ + Octadecanoyl-ACP (n-C18:0ACP)  (cytosol)
   Genes: 2_1735

33. enoyl-[acyl-carrier-protein] reductase (NADPH) (n-C16:0), EC 1.3.1.10
   H+ + NADPH + trans-Hexadec-2-enoyl-[acyl-carrier protein] -> NADP+ + Hexadecanoyl-[acp]  (cytosol)
   Genes: 2_1735

34. enoyl-[acyl-carrier-protein] reductase (NADPH) (n-C14:0), EC 1.3.1.10
   H+ + NADPH + trans-Tetradec-2-enoyl-[acyl-carrier protein] -> Tetradecanoyl-[acp] + NADP+  (cytosol)
   Genes: 2_1735

35. enoyl-[acyl-carrier-protein] reductase (NADPH) (n-C12:0), EC 1.3.1.10
   H+ + NADPH + trans-Dodec-2-enoyl-[acyl-carrier protein] -> Dodecanoyl-[acyl-carrier protein] + NADP+  (cytosol)
   Genes: 2_1735

36. enoyl-[acyl-carrier-protein] reductase (NADPH) (n-C10:0), EC 1.3.1.10
   H+ + NADPH + trans-Dec-2-enoyl-[acyl-carrier protein] -> Decanoyl-[acp] + NADP+  (cytosol)
   Genes: 2_1735

37. trans-2-decenoyl-ACP isomerase
   trans-Dec-2-enoyl-[acyl-carrier protein] <-> cis-dec-3-enoyl-[acyl-carrier protein] (n-C10:1)  (cytosol)

38. 3-oxoacyl-[acyl-carrier-protein] synthase (n-C12:1), EC 2.3.1.179
   cis-dec-3-enoyl-[acyl-carrier protein] (n-C10:1) + H+ + Malonyl-[acyl-carrier protein] -> 3-oxo-cis-dodec-5-enoyl-[acyl-carrier protein] + acyl carrier protein + CO2  (cytosol)
   Genes: 3_4298 or 3_4298 or 2_778 or 2_778

39. 3-oxoacyl-[acyl-carrier-protein] reductase (n-C12:1), EC 1.1.1.100
   3-oxo-cis-dodec-5-enoyl-[acyl-carrier protein] + H+ + NADPH <-> (R)-3-hydroxy-cis-dodec-5-enoyl-[acyl-carrier protein] + NADP+  (cytosol)
   Genes: 3_3823 or 3_4846 or 3_4852 or 2_1736 or 2_95 or 3_2255 or 3_2560 or 3_1561 or 3_3823 or 3_3823

40. 3-hydroxyacyl-[acyl-carrier-protein] dehydratase (n-C12:1), EC 4.2.1.58
   (R)-3-hydroxy-cis-dodec-5-enoyl-[acyl-carrier protein] -> H2O + trans-3-cis-5-dodecenoyl-[acyl-carrier protein]  (cytosol)

41. enoyl-[acyl-carrier-protein] reductase (NADH) (n-C12:1), EC 1.3.1.9
   H+ + NADH + trans-3-cis-5-dodecenoyl-[acyl-carrier protein] -> cis-dodec-5-enoyl-[acyl-carrier protein] (n-C12:1) + NAD+  (cytosol)
   Genes: 2_1735

42. 3-oxoacyl-[acyl-carrier-protein] synthase (n-C14:1), EC 2.3.1.179
   cis-dodec-5-enoyl-[acyl-carrier protein] (n-C12:1) + H+ + Malonyl-[acyl-carrier protein] -> 3-oxo-cis-myristol-7-eoyl-[acyl-carrier protein] + acyl carrier protein + CO2  (cytosol)
   Genes: 3_4298 or 3_4298 or 2_778 or 2_778

43. 3-oxoacyl-[acyl-carrier-protein] reductase (n-C14:1), EC 1.1.1.100
   3-oxo-cis-myristol-7-eoyl-[acyl-carrier protein] + H+ + NADPH <-> (R)-3-hydroxy-cis-myristol-7-eoyl-[acyl-carrier protein] + NADP+  (cytosol)
   Genes: 3_3823 or 3_4846 or 3_4852 or 2_1736 or 2_95 or 3_2255 or 3_2560 or 3_1561 or 3_3823 or 3_3823

44. 3-hydroxyacyl-[acyl-carrier-protein] dehydratase (n-C14:1), EC 4.2.1.58
   (R)-3-hydroxy-cis-myristol-7-eoyl-[acyl-carrier protein] -> H2O + trans-3-cis-7-myristoleoyl-[acyl-carrier protein]  (cytosol)

45. enoyl-[acyl-carrier-protein] reductase (NADH) (n-C14:1), EC 1.3.1.9
   H+ + NADH + trans-3-cis-7-myristoleoyl-[acyl-carrier protein] -> NAD+ + cis-tetradec-7-enoyl-[acyl-carrier protein] (n-C14:1)  (cytosol)
   Genes: 2_1735

46. 3-oxoacyl-[acyl-carrier-protein] synthase (n-C16:1), EC 2.3.1.179
   H+ + Malonyl-[acyl-carrier protein] + cis-tetradec-7-enoyl-[acyl-carrier protein] (n-C14:1) -> 3-oxo-cis-palm-9-eoyl-[acyl-carrier protein] + acyl carrier protein + CO2  (cytosol)
   Genes: 3_4298 or 3_4298 or 2_778 or 2_778

47. 3-oxoacyl-[acyl-carrier-protein] reductase (n-C16:1), EC 1.1.1.100
   3-oxo-cis-palm-9-eoyl-[acyl-carrier protein] + H+ + NADPH <-> (R)-3-hydroxy-cis-palm-9-eoyl-[acyl-carrier protein] + NADP+  (cytosol)
   Genes: 3_3823 or 3_4846 or 3_4852 or 2_1736 or 2_95 or 3_2255 or 3_2560 or 3_1561 or 3_3823 or 3_3823

48. 3-hydroxyacyl-[acyl-carrier-protein] dehydratase (n-C16:1), EC 4.2.1.58
   (R)-3-hydroxy-cis-palm-9-eoyl-[acyl-carrier protein] -> H2O + trans-3-cis-9-palmitoleoyl-[acyl-carrier protein]  (cytosol)

49. enoyl-[acyl-carrier-protein] reductase (NADH) (n-C16:1), EC 1.3.1.9
   H+ + NADH + trans-3-cis-9-palmitoleoyl-[acyl-carrier protein] -> cis-hexadec-9-enoyl-[acyl-carrier protein] (n-C16:1) + NAD+  (cytosol)
   Genes: 2_1735

50. 3-oxoacyl-[acyl-carrier-protein] synthase (n-C18:1), EC 2.3.1.179
   H+ + cis-hexadec-9-enoyl-[acyl-carrier protein] (n-C16:1) + Malonyl-[acyl-carrier protein] -> 3-oxo-cis-vacc-11-enoyl-[acyl-carrier protein] + acyl carrier protein + CO2  (cytosol)
   Genes: 3_4298 or 3_4298 or 2_778 or 2_778

51. 3-oxoacyl-[acyl-carrier-protein] reductase (n-C18:1), EC 1.1.1.100
   3-oxo-cis-vacc-11-enoyl-[acyl-carrier protein] + H+ + NADPH <-> (R)-3-hydroxy-cis-vacc-11-enoyl-[acyl-carrier protein] + NADP+  (cytosol)
   Genes: 3_3823 or 3_4846 or 3_4852 or 2_1736 or 2_95 or 3_2255 or 3_2560 or 3_1561 or 3_3823 or 3_3823

52. 3-hydroxyacyl-[acyl-carrier-protein] dehydratase (n-C18:1), EC 4.2.1.58
   (R)-3-hydroxy-cis-vacc-11-enoyl-[acyl-carrier protein] -> H2O + trans-3-cis-11-vacceoyl-[acyl-carrier protein]  (cytosol)

53. enoyl-[acyl-carrier-protein] reductase (NADH) (n-C18:1), EC 1.3.1.9
   H+ + NADH + trans-3-cis-11-vacceoyl-[acyl-carrier protein] -> NAD+ + cis-octadec-11-enoyl-[acyl-carrier protein] (n-C18:1)  (cytosol)
   Genes: 2_1735

54. enoyl-[acyl-carrier-protein] reductase (NADPH) (n-C18:1), EC 1.3.1.10
   H+ + NADPH + trans-3-cis-11-vacceoyl-[acyl-carrier protein] -> NADP+ + cis-octadec-11-enoyl-[acyl-carrier protein] (n-C18:1)  (cytosol)
   Genes: 2_1735

55. enoyl-[acyl-carrier-protein] reductase (NADPH) (n-C16:1), EC 1.3.1.10
   H+ + NADPH + trans-3-cis-9-palmitoleoyl-[acyl-carrier protein] -> cis-hexadec-9-enoyl-[acyl-carrier protein] (n-C16:1) + NADP+  (cytosol)
   Genes: 2_1735

56. enoyl-[acyl-carrier-protein] reductase (NADPH) (n-C14:1), EC 1.3.1.10
   H+ + NADPH + trans-3-cis-7-myristoleoyl-[acyl-carrier protein] -> NADP+ + cis-tetradec-7-enoyl-[acyl-carrier protein] (n-C14:1)  (cytosol)
   Genes: 2_1735

57. enoyl-[acyl-carrier-protein] reductase (NADPH) (n-C12:1), EC 1.3.1.10
   H+ + NADPH + trans-3-cis-5-dodecenoyl-[acyl-carrier protein] -> cis-dodec-5-enoyl-[acyl-carrier protein] (n-C12:1) + NADP+  (cytosol)
   Genes: 2_1735

58. enoyl-[acyl-carrier-protein] reductase (NADPH) (n-C8:0), EC 1.3.1.10
   H+ + NADPH + trans-Oct-2-enoyl-[acyl-carrier protein] -> NADP+ + Octanoyl-ACP (n-C8:0ACP)  (cytosol)
   Genes: 2_1735

59. enoyl-[acyl-carrier-protein] reductase (NADPH) (n-C6:0), EC 1.3.1.10
   H+ + NADPH + trans-Hex-2-enoyl-[acyl-carrier protein] -> Hexanoyl-ACP (n-C6:0ACP) + NADP+  (cytosol)
   Genes: 2_1735

60. enoyl-[acyl-carrier-protein] reductase (NADPH) (n-C4:0), EC 1.3.1.10
   But-2-enoyl-[acyl-carrier protein] + H+ + NADPH -> Butyryl-ACP (n-C4:0ACP) + NADP+  (cytosol)
   Genes: 2_1735

61. D-alanine-D-alanine ligase, EC 6.3.2.4
   2 D-Alanine + ATP -> ADP + D-Alanyl-D-alanine + H+ + Phosphate  (cytosol)
   Genes: 3_1308

62. UDP-N-acetylmuramoyl-L-alanyl-D-glutamyl-meso-2,6-diaminopimeloyl-D-alanyl-D-alanine synthetase, EC 6.3.2.10
   D-Alanyl-D-alanine + ATP + UDP-N-acetylmuramoyl-L-alanyl-D-gamma-glutamyl-meso-2,6-diaminopimelate -> ADP + H+ + Phosphate + UDP-N-acetylmuramoyl-L-alanyl-D-glutamyl-meso-2,6-diaminopimeloyl-D-alanyl-D-alanine  (cytosol)
   Genes: 3_1061

63. phospho-N-acetylmuramoyl-pentapeptide-transferase (meso-2,6-diaminopimelate), EC 2.7.8.13
   Undecaprenyl phosphate + UDP-N-acetylmuramoyl-L-alanyl-D-glutamyl-meso-2,6-diaminopimeloyl-D-alanyl-D-alanine <-> Undecaprenyl-diphospho-N-acetylmuramoyl-L-alanyl-D-glutamyl-meso-2,6-diaminopimeloyl-D-alanyl-D-alanine + UMP  (cytosol)
   Genes: 3_1060

64. UDP-N-acetylglucosamine-N-acetylmuramyl-(pentapeptide)pyrophosphoryl-undecaprenol N-acetylglucosamine transferase, EC 2.4.1.227
   UDP-N-acetyl-D-glucosamine + Undecaprenyl-diphospho-N-acetylmuramoyl-L-alanyl-D-glutamyl-meso-2,6-diaminopimeloyl-D-alanyl-D-alanine <-> H+ + Undecaprenyl-diphospho-N-acetylmuramoyl-(N-acetylglucosamine)-L-ala-D-glu-meso-2,6-diaminopimeloyl-D-ala-D-ala + UDP  (cytosol)
   Genes: 3_1057

65. Ethanolamine ammonia-lyase, EC 4.3.1.7
   Ethanolamine -> Acetaldehyde + Ammonium  (cytosol)

66. fatty-acid-CoA thioesterase (decanoate), EC 3.1.2.2
   Decanoyl-CoA (n-C10:0CoA) + H2O -> CoA + Decanoate (n-C10:0) + H+  (cytosol)
   Genes: 3_958 or 3_958

67. fatty-acid-CoA thioesterase (dodecanoate), EC 3.1.2.2
   Dodecanoyl-CoA (n-C12:0CoA) + H2O -> CoA + Dodecanoate (n-C12:0) + H+  (cytosol)
   Genes: 3_958 or 3_958

68. fatty-acid-CoA thioesterase (tetradecanoate), EC 3.1.2.2
   H2O + Tetradecanoyl-CoA (n-C14:0CoA) -> CoA + H+ + tetradecanoate (n-C14:0)  (cytosol)
   Genes: 3_958 or 3_958

69. fatty-acid-CoA thioesterase (tetradecenoate)
   H2O + Tetradecenoyl-CoA (n-C14:1CoA) -> CoA + H+ + tetradecenoate (n-C14:1)  (cytosol)
   Genes: 3_958 or 3_958

70. fatty-acid-CoA thioesterase (hexadecanoate), EC 3.1.2.22
   H2O + Palmitoyl-CoA (n-C16:0CoA) -> CoA + H+ + Hexadecanoate (n-C16:0)  (cytosol)
   Genes: 3_958 or 3_958

71. fatty-acid-CoA thioesterase (hexadecenoate)
   H2O + Hexadecenoyl-CoA (n-C16:1CoA) -> CoA + H+ + Hexadecenoate (n-C16:1)  (cytosol)
   Genes: 3_958 or 3_958

72. fatty-acid-CoA thioesterase (octadecanoate), EC 4.2.1.58
   H2O + Stearoyl-CoA (n-C18:0CoA) -> CoA + H+ + octadecanoate (n-C18:0)  (cytosol)
   Genes: 3_958 or 3_958

73. fatty-acid-CoA thioesterase (octadecenoate)
   H2O + Octadecenoyl-CoA (n-C18:1CoA) -> CoA + H+ + octadecenoate (n-C18:1)  (cytosol)
   Genes: 3_958 or 3_958

74. fatty-acid-CoA thioesterase (hexanoate)
   H2O + Hexanoyl-CoA (n-C6:0CoA) -> CoA + H+ + Hexanoate (n-C6:0)  (cytosol)
   Genes: 3_958 or 3_958

75. fatty-acid-CoA thioesterase (octanoate)
   H2O + Octanoyl-CoA (n-C8:0CoA) -> CoA + H+ + octanoate (n-C8:0)  (cytosol)
   Genes: 3_958 or 3_958

76. glucosamine-1-phosphate N-acetyltransferase, EC 2.3.1.157
   Acetyl-CoA + D-Glucosamine 1-phosphate <-> N-Acetyl-D-glucosamine 1-phosphate + CoA + H+  (cytosol)
   Genes: 3_3427

77. UDP-N-acetylglucosamine diphosphorylase, EC 2.7.7.23
   N-Acetyl-D-glucosamine 1-phosphate + H+ + UTP <-> Diphosphate + UDP-N-acetyl-D-glucosamine  (cytosol)
   Genes: 3_3427

78. UDP-N-acetylglucosamine 2-epimerase, EC 5.1.3.14
   UDP-N-acetyl-D-glucosamine <-> UDP-N-acetyl-D-mannosamine  (cytosol)

79. UDP-N-acetyl-D-mannosamine oxidoreductase, EC 1.1.1.336
   H2O + 2 NAD+ + UDP-N-acetyl-D-mannosamine <-> 3 H+ + 2 NADH + UDP-N-acetyl-D-mannosaminouronate  (cytosol)
   Genes: 2_240 or 2_1134

80. UDP-N-acetylglucosamine 1-carboxyvinyltransferase, EC 2.5.1.7
   Phosphoenolpyruvate + UDP-N-acetyl-D-glucosamine <-> Phosphate + UDP-N-acetyl-3-O-(1-carboxyvinyl)-D-glucosamine  (cytosol)
   Genes: 3_1440

81. UDP-N-acetylenolpyruvoylglucosamine reductase, EC 1.3.1.98
   H+ + NADPH + UDP-N-acetyl-3-O-(1-carboxyvinyl)-D-glucosamine -> NADP+ + UDP-N-acetylmuramate  (cytosol)
   Genes: 3_2187

82. UDP-N-acetylmuramoyl-L-alanine synthetase, EC 6.3.2.8
   L-Alanine + ATP + UDP-N-acetylmuramate -> ADP + H+ + Phosphate + UDP-N-acetylmuramoyl-L-alanine  (cytosol)
   Genes: 3_1056

83. UDP-N-acetylmuramoyl-L-alanyl-D-glutamate synthetase, EC 6.3.2.9
   ATP + D-Glutamate + UDP-N-acetylmuramoyl-L-alanine -> ADP + H+ + Phosphate + UDP-N-acetylmuramoyl-L-alanyl-D-glutamate  (cytosol)
   Genes: 3_1059

84. UDP-N-acetylmuramoyl-L-alanyl-D-glutamyl-meso-2,6-diaminopimelate synthetase, EC 6.3.2.13
   meso-2,6-Diaminoheptanedioate + ATP + UDP-N-acetylmuramoyl-L-alanyl-D-glutamate -> ADP + H+ + Phosphate + UDP-N-acetylmuramoyl-L-alanyl-D-gamma-glutamyl-meso-2,6-diaminopimelate  (cytosol)
   Genes: 3_1062

85. glucose-1-phosphate cytidylyltransferase, EC 2.7.7.33
   CTP + D-Glucose 1-phosphate + H+ <-> CDP-glucose + Diphosphate  (cytosol)
   Genes: 3_1656

86. glucose-1-phosphate cytidylyltransferase, EC 2.7.7.24
   dTTP + D-Glucose 1-phosphate + H+ <-> dTDPglucose + Diphosphate  (cytosol)
   Genes: 3_1656

87. dTDPglucose 4,6-dehydratase, EC 4.2.1.46
   dTDPglucose -> dTDP-4-dehydro-6-deoxy-D-glucose + H2O  (cytosol)
   Genes: 3_1667 or 2_1139

88. UTP-glucose-1-phosphate uridylyltransferase (irreversible), EC 2.7.7.9
   D-Glucose 1-phosphate + H+ + UTP <-> Diphosphate + UDPglucose  (cytosol)
   Genes: 3_3393

89. UDPglucose 6-dehydrogenase, EC 1.1.1.22
   H2O + 2 NAD+ + UDPglucose <-> 3 H+ + 2 NADH + UDP-D-glucuronate  (cytosol)
   Genes: 3_2714 or 3_2714

90. GDP-mannose phyrophosphatase, EC 3.6.1.21
   GDP-D-mannose + H2O -> GMP + 2 H+ + D-Mannose 1-phosphate  (cytosol)
   Genes: 3_1435

91. glutamine-fructose-6-phosphate transaminase, EC 2.6.1.16
   D-Fructose 6-phosphate + L-Glutamine -> D-Glucosamine 6-phosphate + L-Glutamate  (cytosol)
   Genes: 3_1968 or 3_1968

92. phosphoglucosamine mutase, EC 5.4.2.10
   D-Glucosamine 1-phosphate <-> D-Glucosamine 6-phosphate  (cytosol)
   Genes: 3_1978

93. glutamate racemase, EC 5.1.1.3
   D-Glutamate <-> L-Glutamate  (cytosol)
   Genes: 3_3911

94. GDP-mannose 4,6-dehydratase, EC 4.2.1.47
   GDP-D-mannose -> GDP-4-dehydro-6-deoxy-D-mannose + H2O  (cytosol)
   Genes: 3_938

95. myo-inositol 1-phosphatase, EC 3.1.3.25
   H2O + 1D-myo-Inositol 1-phosphate -> myo-Inositol + Phosphate  (cytosol)
   Genes: 3_4565 or 3_4565

96. dTDP-4-dehydrorhamnose reductase, EC 1.1.1.133
   dTDP-4-dehydro-6-deoxy-L-mannose + H+ + NADPH <-> dTDP-L-rhamnose + NADP+  (cytosol)
   Genes: 3_1666

97. undecaprenyl-diphosphatase, EC 3.6.1.27
   H2O + Undecaprenyl diphosphate -> H+ + Phosphate + Undecaprenyl phosphate  (cytosol)
   Genes: 3_2783 or 2_1574 or 3_4744 or 3_4744 or 3_480

Genes: 3_3823, 3_4846, 3_4852, 2_1736, 2_95, 3_2255, 3_2560, 3_1561, 3_4298, 2_778, 3_1308, 2_1735, 3_958, 3_3427, 3_1656, 3_3393, 3_1435, 3_1968, 3_3911, 3_938, 3_4565, 3_1060, 3_1978, 3_1666, 3_1667, 2_1139, 3_1062, 2_240, 2_1134, 3_1440, 3_1057, 3_1059, 3_1056, 3_2187, 3_2783, 2_1574, 3_4744, 3_480, 3_2714, 3_1061